One subsystem of DP (cumbof/muODE), a genome-scale metabolic model of an organism or community that the file does not name: 11 reactions and 1 gene.

1. Adenosine:phosphate alpha-D-ribosyltransferase, EC 2.4.2.1
   Phosphate + Adenosine <-> Ribose 1-phosphate + Adenine  (cytosol)
   Genes: DS996359_1_437

2. Deoxyadenosine:orthophosphate ribosyltransferase, EC 2.4.2.1
   Phosphate + Deoxyadenosine <-> Adenine + deoxyribose-1-phosphate  (cytosol)
   Genes: DS996359_1_437

3. Deoxyguanosine:orthophosphate ribosyltransferase, EC 2.4.2.1
   Phosphate + Deoxyguanosine <-> Guanine + deoxyribose-1-phosphate  (cytosol)
   Genes: DS996359_1_437

4. guanosine:phosphate alpha-D-ribosyltransferase, EC 2.4.2.1
   Phosphate + Guanosine <-> Ribose 1-phosphate + Guanine  (cytosol)
   Genes: DS996359_1_437

5. inosine:phosphate alpha-D-ribosyltransferase, EC 2.4.2.1
   Phosphate + Inosine <-> Ribose 1-phosphate + HYXN  (cytosol)
   Genes: DS996359_1_437

6. Deoxyinosine:orthophosphate ribosyltransferase, EC 2.4.2.1
   Phosphate + Deoxyinosine <-> HYXN + deoxyribose-1-phosphate  (cytosol)
   Genes: DS996359_1_437

7. deoxyuridine:orthophosphate 2-deoxy-D-ribosyltransferase, EC 2.4.2.1
   Phosphate + Deoxyuridine <-> Uracil + deoxyribose-1-phosphate  (cytosol)
   Genes: DS996359_1_437

8. purine-nucleoside:phosphate ribosyltransferase, EC 2.4.2.1
   Phosphate + Nebularine <-> Ribose 1-phosphate + Purine  (cytosol)
   Genes: DS996359_1_437

9. N-Ribosylnicotinamide:orthophosphate ribosyltransferase, EC 2.4.2.1
   Phosphate + N-Ribosylnicotinamide -> H+ + Ribose 1-phosphate + Nicotinamide  (cytosol)
   Genes: DS996359_1_437

10. Nicotinate D-ribonucleoside:orthophosphate ribosyltransferase, EC 2.4.2.1
   Phosphate + Nicotinate D-ribonucleoside -> H+ + Ribose 1-phosphate + Niacin  (cytosol)
   Genes: DS996359_1_437

11. Xanthosine:orthophosphate ribosyltransferase, EC 2.4.2.1
   Phosphate + Xanthosine -> Ribose 1-phosphate + XAN  (cytosol)
   Genes: DS996359_1_437

Subsystem: xanthine and xanthosine salvage